A KEGG organism pathway
Organism: Acinetobacter soli (Prokaryotes > Bacteria > other Gammaproteobacteria > Acinetobacter) (part 4 of 8)
Derived from the reference map by orthology, which does not show that the pathway is active here.

Reaction sequence 52:
1. Anthranilate <=> Catechol. Anthranilate + Oxygen + NADH + H+ <=> Catechol + Ammonia + CO2 + NAD+ (R00823, EC 1.14.12.1). Catalysed by anthranilate 1,2-dioxygenase (deaminating, decarboxylating) large subunit: BEN76_01215; anthranilate 1,2-dioxygenase (deaminating, decarboxylating) small subunit: BEN76_01210; anthranilate 1,2-dioxygenase reductase component: antC (BEN76_01205). Alternatively: Anthranilate + Oxygen + NADPH + H+ <=> Catechol + Ammonia + CO2 + NADP+ (R00825, EC 1.14.12.1). Catalysed by anthranilate 1,2-dioxygenase (deaminating, decarboxylating) large subunit: BEN76_01215; anthranilate 1,2-dioxygenase (deaminating, decarboxylating) small subunit: BEN76_01210; anthranilate 1,2-dioxygenase reductase component: antC.

Reaction sequence 53:
1. Acetyl-CoA <=> Acetyl phosphate. Acetyl-CoA + Orthophosphate <=> CoA + Acetyl phosphate (R00230, EC 2.3.1.8). Catalysed by phosphate acetyltransferase: BEN76_15635.
2. Acetyl phosphate <=> Acetate. ATP + Acetate <=> ADP + Acetyl phosphate (R00315, EC 2.7.2.1). Catalysed by acetate kinase: BEN76_15640.

Reaction sequence 54:
1. L-Proline <=> (S)-1-Pyrroline-5-carboxylate. L-Proline + Quinone <=> (S)-1-Pyrroline-5-carboxylate + Hydroquinone (R01253, EC 1.5.5.2). Catalysed by RHH-type transcriptional regulator, proline utilization regulon repressor / proline dehydrogenase / delta 1-pyrroline-5-carboxylate dehydrogenase: putA (BEN76_04445).
2. (S)-1-Pyrroline-5-carboxylate <=> L-Glutamate 5-semialdehyde. L-Glutamate 5-semialdehyde <=> (S)-1-Pyrroline-5-carboxylate + H2O (R03314). Non-enzymatic.
3. L-Glutamate 5-semialdehyde <=> L-Glutamate. L-Glutamate 5-semialdehyde + NADP+ + H2O <=> L-Glutamate + NADPH + H+ (R13148, EC 1.2.1.88). Catalysed by RHH-type transcriptional regulator, proline utilization regulon repressor / proline dehydrogenase / delta 1-pyrroline-5-carboxylate dehydrogenase: putA.

Reaction sequence 55 (genes listed for only part of it):
1. GTP <=> Formamidopyrimidine nucleoside triphosphate. Reaction R00428 (BEN76_02300, BEN76_04930), as in step 1 of reaction sequence 15.
2. Formamidopyrimidine nucleoside triphosphate <=> 2,5-Diaminopyrimidine nucleoside triphosphate. Reaction R05046 (BEN76_02300, BEN76_04930), as in step 2 of reaction sequence 15.
3. 2,5-Diaminopyrimidine nucleoside triphosphate <=> 2,5-Diamino-6-(5'-triphosphoryl-3',4'-trihydroxy-2'-oxopentyl)-amino-4-oxopyrimidine. Reaction R05048 (BEN76_02300, BEN76_04930), as in step 3 of reaction sequence 15.
4. 2,5-Diamino-6-(5'-triphosphoryl-3',4'-trihydroxy-2'-oxopentyl)-amino-4-oxopyrimidine <=> 7,8-Dihydroneopterin 3'-triphosphate. Reaction R04639 (BEN76_02300, BEN76_04930), as in step 4 of reaction sequence 15.
5. 7,8-Dihydroneopterin 3'-triphosphate <=> Dihydroneopterin phosphate. Reaction R04638. No gene is listed for this step.
6. Dihydroneopterin phosphate <=> 7,8-Dihydroneopterin. Reaction R04621. No gene is listed for this step.
7. 7,8-Dihydroneopterin <=> 6-(Hydroxymethyl)-7,8-dihydropterin. 7,8-Dihydroneopterin <=> Glycolaldehyde + 6-(Hydroxymethyl)-7,8-dihydropterin (R03504, EC 4.1.2.25). Catalysed by 7,8-dihydroneopterin aldolase/epimerase/oxygenase: BEN76_02585.
8. 6-(Hydroxymethyl)-7,8-dihydropterin <=> 6-Hydroxymethyl-7,8-dihydropterin diphosphate. ATP + 6-(Hydroxymethyl)-7,8-dihydropterin <=> AMP + 6-Hydroxymethyl-7,8-dihydropterin diphosphate (R03503, EC 2.7.6.3). Catalysed by 2-amino-4-hydroxy-6-hydroxymethyldihydropteridine diphosphokinase: BEN76_02590, BEN76_10460.
9. From the product of step 7: 6-(Hydroxymethyl)-7,8-dihydropterin <=> Dihydropteroate. 6-(Hydroxymethyl)-7,8-dihydropterin + 4-Aminobenzoate <=> Dihydropteroate + H2O (R03066, EC 2.5.1.15). Catalysed by dihydropteroate synthase: BEN76_00760.
10. From the product of step 8: 6-Hydroxymethyl-7,8-dihydropterin diphosphate <=> Dihydropteroate. 6-Hydroxymethyl-7,8-dihydropterin diphosphate + 4-Aminobenzoate <=> Diphosphate + Dihydropteroate (R03067, EC 2.5.1.15). Catalysed by dihydropteroate synthase: BEN76_00760.
11. Dihydropteroate <=> Dihydrofolate. ATP + Dihydropteroate + L-Glutamate <=> ADP + Orthophosphate + Dihydrofolate (R02237, EC 6.3.2.12, 6.3.2.17). Catalysed by dihydrofolate synthase / folylpolyglutamate synthase: BEN76_16125.
12. Dihydrofolate <=> Tetrahydrofolate. Tetrahydrofolate + NAD+ <=> Dihydrofolate + NADH + H+ (R00936, EC 1.5.1.3). Catalysed by dihydrofolate reductase: BEN76_15510. Alternatively: Tetrahydrofolate + NADP+ <=> Dihydrofolate + NADPH + H+ (R00939, EC 1.5.1.3). Catalysed by dihydrofolate reductase: BEN76_15510.

Reaction sequence 56 (genes listed for only part of it):
1. UDP-N-acetyl-alpha-D-glucosamine <=> UDP-3-O-(3-hydroxytetradecanoyl)-N-acetylglucosamine. (3R)-3-Hydroxytetradecanoyl-[acyl-carrier protein] + UDP-N-acetyl-alpha-D-glucosamine <=> Acyl-carrier protein + UDP-3-O-(3-hydroxytetradecanoyl)-N-acetylglucosamine (R04567, EC 2.3.1.129). Catalysed by UDP-N-acetylglucosamine acyltransferase: BEN76_07035.
2. UDP-3-O-(3-hydroxytetradecanoyl)-N-acetylglucosamine <=> UDP-3-O-(3-hydroxytetradecanoyl)-D-glucosamine. UDP-3-O-(3-hydroxytetradecanoyl)-N-acetylglucosamine + H2O <=> UDP-3-O-(3-hydroxytetradecanoyl)-D-glucosamine + Acetate (R04587, EC 3.5.1.108). Catalysed by UDP-3-O-[3-hydroxymyristoyl] N-acetylglucosamine deacetylase: BEN76_12320.
3. UDP-3-O-(3-hydroxytetradecanoyl)-D-glucosamine <=> UDP-2,3-bis(3-hydroxytetradecanoyl)glucosamine. UDP-3-O-(3-hydroxytetradecanoyl)-D-glucosamine + (3R)-3-Hydroxytetradecanoyl-[acyl-carrier protein] <=> UDP-2,3-bis(3-hydroxytetradecanoyl)glucosamine + Acyl-carrier protein (R04550, EC 2.3.1.191). Catalysed by UDP-3-O-[3-hydroxymyristoyl] glucosamine N-acyltransferase: BEN76_07045.
4. UDP-2,3-bis(3-hydroxytetradecanoyl)glucosamine <=> Lipid X. UDP-2,3-bis(3-hydroxytetradecanoyl)glucosamine + H2O <=> UMP + Lipid X (R04549, EC 3.6.1.54). Catalysed by UDP-2,3-diacylglucosamine hydrolase: BEN76_05670.
5. UDP-2,3-bis(3-hydroxytetradecanoyl)glucosamine + Lipid X <=> Lipid A disaccharide. UDP-2,3-bis(3-hydroxytetradecanoyl)glucosamine + Lipid X <=> UDP + Lipid A disaccharide (R04606, EC 2.4.1.182). Catalysed by lipid-A-disaccharide synthase: BEN76_03240.
6. Lipid A disaccharide <=> 2,3,2'3'-Tetrakis(3-hydroxytetradecanoyl)-D-glucosaminyl-1,6-beta-D-glucosamine 1,4'-bisphosphate. ATP + Lipid A disaccharide <=> ADP + 2,3,2'3'-Tetrakis(3-hydroxytetradecanoyl)-D-glucosaminyl-1,6-beta-D-glucosamine 1,4'-bisphosphate (R04657, EC 2.7.1.130). Catalysed by tetraacyldisaccharide 4'-kinase: BEN76_02765.
7. 2,3,2'3'-Tetrakis(3-hydroxytetradecanoyl)-D-glucosaminyl-1,6-beta-D-glucosamine 1,4'-bisphosphate <=> 3-Deoxy-D-manno-octulosonyl-lipid IV(A). 2,3,2'3'-Tetrakis(3-hydroxytetradecanoyl)-D-glucosaminyl-1,6-beta-D-glucosamine 1,4'-bisphosphate + CMP-3-deoxy-D-manno-octulosonate <=> 3-Deoxy-D-manno-octulosonyl-lipid IV(A) + CMP (R04658, EC 2.4.99.12). Catalysed by 3-deoxy-D-manno-octulosonic-acid transferase: BEN76_12245.
8. 3-Deoxy-D-manno-octulosonyl-lipid IV(A) <=> KDO2-lipid IVA. 3-Deoxy-D-manno-octulosonyl-lipid IV(A) + CMP-3-deoxy-D-manno-octulosonate <=> KDO2-lipid IVA + CMP (R05074, EC 2.4.99.13). Catalysed by 3-deoxy-D-manno-octulosonic-acid transferase: BEN76_12245.
9. KDO2-lipid IVA <=> Lauroyl-KDO2-lipid IV(A). Dodecanoyl-[acyl-carrier protein] + KDO2-lipid IVA <=> Lauroyl-KDO2-lipid IV(A) + Acyl-carrier protein (R05146, EC 2.3.1.241). Catalysed by Kdo2-lipid IVA lauroyltransferase/acyltransferase: BEN76_01355, BEN76_15395.
10. Lauroyl-KDO2-lipid IV(A) <=> KDO2-lipid A. Reaction R05075. No gene is listed for this step.

Reaction sequence 57 (genes listed for only part of it):
1. L-Aspartate <=> 4-Phospho-L-aspartate. Reaction R00480 (BEN76_07520), as in step 1 of reaction sequence 6.
2. 4-Phospho-L-aspartate <=> L-Aspartate 4-semialdehyde. Reaction R02291 (BEN76_15375), as in step 2 of reaction sequence 6.
3. L-Aspartate 4-semialdehyde <=> L-Homoserine. Reaction R01773 (BEN76_14480), as in step 3 of reaction sequence 20. Alternatively: Reaction R01775 (BEN76_14480), as in step 3 of reaction sequence 20.
4. L-Homoserine <=> O-Succinyl-L-homoserine. Succinyl-CoA + L-Homoserine <=> CoA + O-Succinyl-L-homoserine (R01777, EC 2.3.1.46). Catalysed by homoserine O-acetyltransferase/O-succinyltransferase: BEN76_15585.
5. O-Succinyl-L-homoserine <=> L-Cystathionine. Reaction R03260. No gene is listed for this step.
6. From the product of step 3: L-Homoserine <=> O-Phospho-L-homoserine. Reaction R01771 (BEN76_09405, BEN76_11965), as in step 4 of reaction sequence 20.
7. O-Phospho-L-homoserine <=> L-Cystathionine. Reaction R13363. No gene is listed for this step.
8. L-Cystathionine <=> L-Homocysteine. L-Cystathionine + H2O <=> L-Homocysteine + Ammonia + Pyruvate (R01286, EC 4.4.1.13). Catalysed by cysteine-S-conjugate beta-lyase: BEN76_11185, BEN76_15180.
9. L-Homocysteine <=> L-Methionine. 5-Methyltetrahydrofolate + L-Homocysteine <=> Tetrahydrofolate + L-Methionine (R00946, EC 2.1.1.13). Catalysed by 5-methyltetrahydrofolate--homocysteine methyltransferase: BEN76_08465. Alternatively: 5-Methyltetrahydropteroyltri-L-glutamate + L-Homocysteine <=> Tetrahydropteroyltri-L-glutamate + L-Methionine (R04405, EC 2.1.1.14). Catalysed by 5-methyltetrahydropteroyltriglutamate--homocysteine methyltransferase: BEN76_12385.

Reaction sequence 58 (genes listed for only part of it):
1. Acetyl-CoA <=> Pyruvate. Reaction R01196 or R10866. No gene is listed for this step.
2. Pyruvate <=> Phosphoenolpyruvate. ATP + Pyruvate + H2O <=> AMP + Phosphoenolpyruvate + Orthophosphate (R00199, EC 2.7.9.2). Catalysed by pyruvate, water dikinase: BEN76_02515.
3. Phosphoenolpyruvate <=> Oxaloacetate. Orthophosphate + Oxaloacetate <=> H2O + Phosphoenolpyruvate + CO2 (R00345, EC 4.1.1.31). Catalysed by phosphoenolpyruvate carboxylase: BEN76_12985.
4. Oxaloacetate <=> (S)-Malate. Reaction R00342 (BEN76_10880), as in step 10 of reaction sequence 3.
5. (S)-Malate <=> Fumarate. Reaction R01082 (BEN76_15625, BEN76_05520), as in step 9 of reaction sequence 3.
6. Fumarate <=> Succinate. Reaction R02164 (BEN76_00645, BEN76_00650, BEN76_00635, BEN76_00640), as in step 8 of reaction sequence 3.
7. Succinate <=> Succinyl-CoA. Reaction R00405 (BEN76_00675, BEN76_00670), as in step 7 of reaction sequence 3.
8. Succinyl-CoA <=> 2-Oxoglutarate. Reaction R01197. No gene is listed for this step.
9. 2-Oxoglutarate <=> Isocitrate. Reaction R00267 (BEN76_07890), as in step 3 of reaction sequence 3.
10. Isocitrate <=> cis-Aconitate. Reaction R01900 (BEN76_10585, BEN76_02635), as in step 2 of reaction sequence 3.
11. cis-Aconitate <=> Citrate. Reaction R01325 (BEN76_10585, BEN76_02635), as in step 2 of reaction sequence 3.
12. Citrate <=> (3S)-Citryl-CoA. Reaction R01322. No gene is listed for this step.
13. (3S)-Citryl-CoA <=> Oxaloacetate + Acetyl-CoA. Reaction R00354. No gene is listed for this step.

Reaction sequence 59:
1. Phenylacetic acid <=> Phenylacetyl-CoA. ATP + Phenylacetic acid + CoA <=> AMP + Diphosphate + Phenylacetyl-CoA (R02539, EC 6.2.1.30). Catalysed by phenylacetate-CoA ligase: BEN76_07710.
2. Phenylacetyl-CoA <=> 2-(1,2-Epoxy-1,2-dihydrophenyl)acetyl-CoA. Phenylacetyl-CoA + Oxygen + NADPH + H+ <=> 2-(1,2-Epoxy-1,2-dihydrophenyl)acetyl-CoA + H2O + NADP+ (R09838, EC 1.14.13.149). Catalysed by ring-1,2-phenylacetyl-CoA epoxidase subunit PaaA: BEN76_07740; ring-1,2-phenylacetyl-CoA epoxidase subunit PaaB: BEN76_07735; ring-1,2-phenylacetyl-CoA epoxidase subunit PaaC: BEN76_07730; ring-1,2-phenylacetyl-CoA epoxidase subunit PaaD: BEN76_07725; ring-1,2-phenylacetyl-CoA epoxidase subunit PaaE: BEN76_07720.
3. 2-(1,2-Epoxy-1,2-dihydrophenyl)acetyl-CoA <=> 2-Oxepin-2(3H)-ylideneacetyl-CoA (R09837, EC 5.3.3.18). Catalysed by 2-(1,2-epoxy-1,2-dihydrophenyl)acetyl-CoA isomerase: BEN76_07715, BEN76_16430.
4. 2-Oxepin-2(3H)-ylideneacetyl-CoA <=> 3-Oxo-5,6-dehydrosuberyl-CoA semialdehyde. 2-Oxepin-2(3H)-ylideneacetyl-CoA + H2O <=> 3-Oxo-5,6-dehydrosuberyl-CoA semialdehyde (R09836, EC 3.3.2.12). Catalysed by oxepin-CoA hydrolase / 3-oxo-5,6-dehydrosuberyl-CoA semialdehyde dehydrogenase: BEN76_07745.
5. 3-Oxo-5,6-dehydrosuberyl-CoA semialdehyde <=> 3-Oxo-5,6-dehydrosuberyl-CoA. 3-Oxo-5,6-dehydrosuberyl-CoA semialdehyde + NADP+ + H2O <=> 3-Oxo-5,6-dehydrosuberyl-CoA + NADPH + H+ (R09820, EC 1.2.1.91). Catalysed by oxepin-CoA hydrolase / 3-oxo-5,6-dehydrosuberyl-CoA semialdehyde dehydrogenase: BEN76_07745.
6. 3-Oxo-5,6-dehydrosuberyl-CoA <=> 5-Carboxy-2-pentenoyl-CoA. 3-Oxo-5,6-dehydrosuberyl-CoA + CoA <=> 5-Carboxy-2-pentenoyl-CoA + Acetyl-CoA (R09839, EC 2.3.1.223). Catalysed by 2-(1,2-epoxy-1,2-dihydrophenyl)acetyl-CoA isomerase: BEN76_07715, BEN76_16430.
7. 5-Carboxy-2-pentenoyl-CoA <=> (3S)-3-Hydroxyadipyl-CoA. 5-Carboxy-2-pentenoyl-CoA + H2O <=> (3S)-3-Hydroxyadipyl-CoA (R06942, EC 4.2.1.17). Catalysed by enoyl-CoA hydratase: BEN76_04705, BEN76_05340; 3-hydroxyacyl-CoA dehydrogenase / enoyl-CoA hydratase / 3-hydroxybutyryl-CoA epimerase: BEN76_00110; 3-hydroxyacyl-CoA dehydrogenase / enoyl-CoA hydratase / 3-hydroxybutyryl-CoA epimerase / enoyl-CoA isomerase: BEN76_14775.
8. (3S)-3-Hydroxyadipyl-CoA <=> 3-Oxoadipyl-CoA. (3S)-3-Hydroxyadipyl-CoA + NAD+ <=> 3-Oxoadipyl-CoA + NADH + H+ (R06941, EC 1.1.1.157, 1.1.1.35). Catalysed by 3-hydroxybutyryl-CoA dehydrogenase: BEN76_04700; 3-hydroxyacyl-CoA dehydrogenase / enoyl-CoA hydratase / 3-hydroxybutyryl-CoA epimerase: BEN76_00110; 3-hydroxyacyl-CoA dehydrogenase / enoyl-CoA hydratase / 3-hydroxybutyryl-CoA epimerase / enoyl-CoA isomerase: BEN76_14775.
9. 3-Oxoadipyl-CoA <=> Succinyl-CoA. Succinyl-CoA + Acetyl-CoA <=> CoA + 3-Oxoadipyl-CoA (R00829, EC 2.3.1.16). Catalysed by acetyl-CoA acyltransferase: fadA.

Reaction sequence 60 (genes listed for only part of it):
1. GTP <=> 2,5-Diamino-6-(5-phospho-D-ribosylamino)pyrimidin-4(3H)-one. GTP + 4 H2O <=> Formate + 2,5-Diamino-6-(5-phospho-D-ribosylamino)pyrimidin-4(3H)-one + 2 Orthophosphate (R00425, EC 3.5.4.25). Catalysed by GTP cyclohydrolase II: BEN76_11305, BEN76_12360; 3,4-dihydroxy 2-butanone 4-phosphate synthase / GTP cyclohydrolase II: BEN76_12620.
2. 2,5-Diamino-6-(5-phospho-D-ribosylamino)pyrimidin-4(3H)-one <=> 5-Amino-6-(5'-phosphoribosylamino)uracil. 2,5-Diamino-6-(5-phospho-D-ribosylamino)pyrimidin-4(3H)-one + H2O <=> 5-Amino-6-(5'-phosphoribosylamino)uracil + Ammonia (R03459, EC 3.5.4.26). Catalysed by diaminohydroxyphosphoribosylaminopyrimidine deaminase / 5-amino-6-(5-phosphoribosylamino)uracil reductase: BEN76_14405.
3. 5-Amino-6-(5'-phosphoribosylamino)uracil <=> 5-Amino-6-(5'-phospho-D-ribitylamino)uracil. 5-Amino-6-(5'-phospho-D-ribitylamino)uracil + NADP+ <=> 5-Amino-6-(5'-phosphoribosylamino)uracil + NADPH + H+ (R03458, EC 1.1.1.193). Catalysed by diaminohydroxyphosphoribosylaminopyrimidine deaminase / 5-amino-6-(5-phosphoribosylamino)uracil reductase: BEN76_14405.
4. 5-Amino-6-(5'-phospho-D-ribitylamino)uracil <=> 5-Amino-6-(1-D-ribitylamino)uracil. Reaction R07280. No gene is listed for this step.
5. New starting compound: D-Ribulose 5-phosphate <=> L-3,4-Dihydroxybutan-2-one 4-phosphate. D-Ribulose 5-phosphate <=> L-3,4-Dihydroxybutan-2-one 4-phosphate + Formate (R07281, EC 4.1.99.12). Catalysed by 3,4-dihydroxy 2-butanone 4-phosphate synthase: BEN76_00490; 3,4-dihydroxy 2-butanone 4-phosphate synthase / GTP cyclohydrolase II: BEN76_12620.
6. 5-Amino-6-(1-D-ribitylamino)uracil + L-3,4-Dihydroxybutan-2-one 4-phosphate <=> 6,7-Dimethyl-8-(D-ribityl)lumazine. 5-Amino-6-(1-D-ribitylamino)uracil + L-3,4-Dihydroxybutan-2-one 4-phosphate <=> 6,7-Dimethyl-8-(D-ribityl)lumazine + 2 H2O + Orthophosphate (R04457, EC 2.5.1.78). Catalysed by 6,7-dimethyl-8-ribityllumazine synthase: BEN76_12625.
7. 6,7-Dimethyl-8-(D-ribityl)lumazine <=> Riboflavin. 2 6,7-Dimethyl-8-(D-ribityl)lumazine <=> Riboflavin + 5-Amino-6-(1-D-ribitylamino)uracil (R00066, EC 2.5.1.9). Catalysed by riboflavin synthase: BEN76_14415.
8. Riboflavin <=> FMN. ATP + Riboflavin <=> ADP + FMN (R00549, EC 2.7.1.26). Catalysed by riboflavin kinase / FMN adenylyltransferase: BEN76_13370.
9. FMN <=> FAD. ATP + FMN <=> Diphosphate + FAD (R00161, EC 2.7.7.2). Catalysed by riboflavin kinase / FMN adenylyltransferase: BEN76_13370.

Reaction sequence 61 (genes listed for only part of it):
1. beta-D-Glucose 6-phosphate <=> D-Glucono-1,5-lactone 6-phosphate. Reaction R02736 or R10907. No gene is listed for this step.
2. D-Glucono-1,5-lactone 6-phosphate <=> 6-Phospho-D-gluconate. D-Glucono-1,5-lactone 6-phosphate + H2O <=> 6-Phospho-D-gluconate (R02035, EC 3.1.1.31). Catalysed by 6-phosphogluconolactonase: BEN76_13275.
3. 6-Phospho-D-gluconate <=> D-Ribulose 5-phosphate. Reaction R01528 or R10221. No gene is listed for this step.
4. D-Ribulose 5-phosphate <=> D-Xylulose 5-phosphate. Reaction R01529 (BEN76_10115), as in step 4 of reaction sequence 28.
5. From the product of step 3: D-Ribulose 5-phosphate <=> D-Ribose 5-phosphate. Reaction R01056 (BEN76_07145), as in step 5 of reaction sequence 28.
6. D-Ribose 5-phosphate + D-Xylulose 5-phosphate <=> Sedoheptulose 7-phosphate + D-Glyceraldehyde 3-phosphate. Reaction R01641 (BEN76_00945, BEN76_00950, BEN76_06060), as in step 3 of reaction sequence 28.
7. Sedoheptulose 7-phosphate + D-Glyceraldehyde 3-phosphate <=> D-Erythrose 4-phosphate + D-Fructose 6-phosphate. Reaction R08575 (BEN76_05810), as in step 2 of reaction sequence 28.
8. D-Erythrose 4-phosphate + D-Xylulose 5-phosphate <=> D-Fructose 6-phosphate + D-Glyceraldehyde 3-phosphate. Reaction R01067 (BEN76_00945, BEN76_00950, BEN76_06060), as in step 1 of reaction sequence 28.
9. D-Fructose 6-phosphate <=> alpha-D-Glucose 6-phosphate. alpha-D-Glucose 6-phosphate <=> D-Fructose 6-phosphate (R13199, EC 5.3.1.9). Catalysed by glucose-6-phosphate isomerase: BEN76_13665.
10. alpha-D-Glucose 6-phosphate <=> beta-D-Glucose 6-phosphate (R02739, EC 5.1.3.15, 5.3.1.9). Catalysed by glucose-6-phosphate 1-epimerase: BEN76_13980; glucose-6-phosphate isomerase: BEN76_13665.

Reaction sequence 62 (genes listed for only part of it):
1. Chorismate <=> 4-Hydroxybenzoate. 4-Hydroxybenzoate + Pyruvate <=> Chorismate (R01302, EC 4.1.3.40). Catalysed by chorismate lyase: BEN76_02355.
2. 4-Hydroxybenzoate + all-trans-Polyprenyl diphosphate <=> 4-Hydroxy-3-polyprenylbenzoate. all-trans-Polyprenyl diphosphate + 4-Hydroxybenzoate <=> 4-Hydroxy-3-polyprenylbenzoate + Diphosphate (R05000, EC 2.5.1.39). Catalysed by 4-hydroxybenzoate polyprenyltransferase: BEN76_02360.
3. 4-Hydroxy-3-polyprenylbenzoate <=> 2-Polyprenylphenol. Reaction R04985. No gene is listed for this step.
4. 2-Polyprenylphenol <=> 2-Polyprenyl-6-hydroxyphenol. 2-Polyprenylphenol + NADPH + H+ + Oxygen <=> 2-Polyprenyl-6-hydroxyphenol + NADP+ + H2O (R08768, EC 1.14.13.240). Catalysed by 2-polyprenylphenol 6-hydroxylase: BEN76_08150.
5. 2-Polyprenyl-6-hydroxyphenol <=> 2-Polyprenyl-6-methoxyphenol. 2-Polyprenyl-6-hydroxyphenol + S-Adenosyl-L-methionine <=> 2-Polyprenyl-6-methoxyphenol + S-Adenosyl-L-homocysteine (R08769, EC 2.1.1.222). Catalysed by 2-polyprenyl-6-hydroxyphenyl methylase / 3-demethylubiquinone-9 3-methyltransferase: BEN76_13460.
6. 2-Polyprenyl-6-methoxyphenol <=> 2-Methoxy-6-all-trans-polyprenyl-1,4-benzoquinol. 2-Polyprenyl-6-methoxyphenol + Oxygen <=> 2-Methoxy-6-all-trans-polyprenyl-1,4-benzoquinol + H2O (R12658, EC 1.14.13.-). Catalysed by 2-octaprenyl-6-methoxyphenol hydroxylase: BEN76_08155.
7. 2-Methoxy-6-all-trans-polyprenyl-1,4-benzoquinol <=> 5-Methoxy-2-methyl-3-(all-trans-polyprenyl)benzene-1,4-diol. S-Adenosyl-L-methionine + 2-Methoxy-6-all-trans-polyprenyl-1,4-benzoquinol <=> S-Adenosyl-L-homocysteine + 5-Methoxy-2-methyl-3-(all-trans-polyprenyl)benzene-1,4-diol (R09737, EC 2.1.1.201). Catalysed by demethylmenaquinone methyltransferase / 2-methoxy-6-polyprenyl-1,4-benzoquinol methylase: BEN76_14990.
8. 5-Methoxy-2-methyl-3-(all-trans-polyprenyl)benzene-1,4-diol <=> 3-Demethylubiquinol. 5-Methoxy-2-methyl-3-(all-trans-polyprenyl)benzene-1,4-diol + Reduced acceptor + Oxygen <=> 3-Demethylubiquinol + Acceptor + H2O (R12067, EC 1.14.99.60). Catalysed by 3-demethoxyubiquinol 3-hydroxylase: BEN76_02595.
9. 3-Demethylubiquinol <=> Ubiquinol. S-Adenosyl-L-methionine + 3-Demethylubiquinol <=> S-Adenosyl-L-homocysteine + Ubiquinol (R12657, EC 2.1.1.64). Catalysed by 2-polyprenyl-6-hydroxyphenyl methylase / 3-demethylubiquinone-9 3-methyltransferase: BEN76_13460.

Reaction sequence 63 (genes listed for only part of it):
1. D-Glyceraldehyde 3-phosphate + Pyruvate <=> 1-Deoxy-D-xylulose 5-phosphate. Pyruvate + D-Glyceraldehyde 3-phosphate <=> 1-Deoxy-D-xylulose 5-phosphate + CO2 (R05636, EC 2.2.1.7). Catalysed by 1-deoxy-D-xylulose-5-phosphate synthase: BEN76_11300.
2. 1-Deoxy-D-xylulose 5-phosphate <=> 2-C-Methyl-D-erythritol 4-phosphate. 2-C-Methyl-D-erythritol 4-phosphate + NADP+ <=> 1-Deoxy-D-xylulose 5-phosphate + NADPH + H+ (R05688, EC 1.1.1.267). Catalysed by 1-deoxy-D-xylulose-5-phosphate reductoisomerase: BEN76_07065.
3. 2-C-Methyl-D-erythritol 4-phosphate <=> 4-(Cytidine 5'-diphospho)-2-C-methyl-D-erythritol. 2-C-Methyl-D-erythritol 4-phosphate + CTP <=> 4-(Cytidine 5'-diphospho)-2-C-methyl-D-erythritol + Diphosphate (R05633, EC 2.7.7.60). Catalysed by 2-C-methyl-D-erythritol 4-phosphate cytidylyltransferase: BEN76_05900.
4. 4-(Cytidine 5'-diphospho)-2-C-methyl-D-erythritol <=> 2-Phospho-4-(cytidine 5'-diphospho)-2-C-methyl-D-erythritol. 4-(Cytidine 5'-diphospho)-2-C-methyl-D-erythritol + ATP <=> 2-Phospho-4-(cytidine 5'-diphospho)-2-C-methyl-D-erythritol + ADP (R05634, EC 2.7.1.148). Catalysed by 4-diphosphocytidyl-2-C-methyl-D-erythritol kinase: BEN76_00535.
5. 2-Phospho-4-(cytidine 5'-diphospho)-2-C-methyl-D-erythritol <=> 2-C-Methyl-D-erythritol 2,4-cyclodiphosphate. 2-Phospho-4-(cytidine 5'-diphospho)-2-C-methyl-D-erythritol <=> 2-C-Methyl-D-erythritol 2,4-cyclodiphosphate + CMP (R05637, EC 4.6.1.12). Catalysed by 2-C-methyl-D-erythritol 2,4-cyclodiphosphate synthase: BEN76_05885.
6. 2-C-Methyl-D-erythritol 2,4-cyclodiphosphate <=> 1-Hydroxy-2-methyl-2-butenyl 4-diphosphate. 2-C-Methyl-D-erythritol 2,4-cyclodiphosphate + 2 Reduced ferredoxin <=> 1-Hydroxy-2-methyl-2-butenyl 4-diphosphate + H2O + 2 Oxidized ferredoxin (R08689, EC 1.17.7.1). Catalysed by (E)-4-hydroxy-3-methylbut-2-enyl-diphosphate synthase: BEN76_15730. Alternatively: 1-Hydroxy-2-methyl-2-butenyl 4-diphosphate + H2O + Oxidized flavodoxin <=> 2-C-Methyl-D-erythritol 2,4-cyclodiphosphate + Reduced flavodoxin (R10859, EC 1.17.7.3). Catalysed by (E)-4-hydroxy-3-methylbut-2-enyl-diphosphate synthase: BEN76_15730.
7. 1-Hydroxy-2-methyl-2-butenyl 4-diphosphate <=> Isopentenyl diphosphate. 1-Hydroxy-2-methyl-2-butenyl 4-diphosphate + 2 Reduced ferredoxin + 2 H+ <=> Isopentenyl diphosphate + 2 Oxidized ferredoxin + H2O (R05884, EC 1.17.7.4). Catalysed by 4-hydroxy-3-methylbut-2-en-1-yl diphosphate reductase: BEN76_11620.
8. Isopentenyl diphosphate <=> Dimethylallyl diphosphate. Reaction R01123. No gene is listed for this step.

Reaction sequence 64 (genes listed for only part of it):
1. Cob(II)yrinate a,c diamide <=> Adenosyl cobyrinate a,c diamide. 2 ATP + 2 Cob(II)yrinate a,c diamide + [Reduced NADPH---hemoprotein reductase] <=> 2 Triphosphate + 2 Adenosyl cobyrinate a,c diamide + [Oxidized NADPH---hemoprotein reductase] (R12184, EC 2.5.1.17). Catalysed by cob(I)alamin adenosyltransferase: BEN76_16075.
2. Adenosyl cobyrinate a,c diamide <=> Adenosyl cobyrinate hexaamide. Reaction R05225. No gene is listed for this step.
3. Adenosyl cobyrinate hexaamide <=> Adenosyl cobinamide. Reaction R07302. No gene is listed for this step.
4. Adenosyl cobinamide <=> Adenosyl cobinamide phosphate. Adenosyl cobinamide + ATP <=> Adenosyl cobinamide phosphate + ADP (R05221, EC 2.7.1.156). Catalysed by adenosylcobinamide kinase / adenosylcobinamide-phosphate guanylyltransferase: BEN76_04610. Alternatively: Adenosyl cobinamide + GTP <=> Adenosyl cobinamide phosphate + GDP (R06558, EC 2.7.1.156). Catalysed by adenosylcobinamide kinase / adenosylcobinamide-phosphate guanylyltransferase: BEN76_04610.
5. Adenosyl cobinamide phosphate <=> Adenosine-GDP-cobinamide. Adenosyl cobinamide phosphate + GTP <=> Adenosine-GDP-cobinamide + Diphosphate (R05222, EC 2.7.7.62). Catalysed by adenosylcobinamide kinase / adenosylcobinamide-phosphate guanylyltransferase: BEN76_04610.
6. New starting compound: Dimethylbenzimidazole <=> N1-(5-Phospho-alpha-D-ribosyl)-5,6-dimethylbenzimidazole. Nicotinate D-ribonucleotide + Dimethylbenzimidazole <=> Nicotinate + N1-(5-Phospho-alpha-D-ribosyl)-5,6-dimethylbenzimidazole + H+ (R04148, EC 2.4.2.21). Catalysed by nicotinate-nucleotide--dimethylbenzimidazole phosphoribosyltransferase: BEN76_04615.
7. N1-(5-Phospho-alpha-D-ribosyl)-5,6-dimethylbenzimidazole <=> alpha-Ribazole. N1-(5-Phospho-alpha-D-ribosyl)-5,6-dimethylbenzimidazole + H2O <=> alpha-Ribazole + Orthophosphate (R04594, EC 3.1.3.73). Catalysed by alpha-ribazole phosphatase: BEN76_04620.
8. Adenosine-GDP-cobinamide + alpha-Ribazole <=> Cobamide coenzyme. Cobamide coenzyme + GMP <=> Adenosine-GDP-cobinamide + alpha-Ribazole (R05223, EC 2.7.8.26). Catalysed by adenosylcobinamide-GDP ribazoletransferase: BEN76_04625.

Reaction sequence 65 (genes listed for only part of it):
1. Glycine <=> L-Serine. 5,10-Methylenetetrahydrofolate + Glycine + H2O <=> Tetrahydrofolate + L-Serine (R00945, EC 2.1.2.1). Catalysed by glycine hydroxymethyltransferase: glyA (BEN76_03600).
2. L-Serine <=> Hydroxypyruvate. Reaction R00588. No gene is listed for this step.
3. Hydroxypyruvate <=> D-Glycerate. D-Glycerate + NAD+ <=> Hydroxypyruvate + NADH + H+ (R01388, EC 1.1.1.29, 1.1.1.81). Catalysed by glycerate dehydrogenase: BEN76_05105, BEN76_11420; glyoxylate/hydroxypyruvate/2-ketogluconate reductase: BEN76_07310.
4. D-Glycerate <=> 2-Phospho-D-glycerate. D-Glycerate + ATP <=> 2-Phospho-D-glycerate + ADP (R08572, EC 2.7.1.165). Catalysed by glycerate 2-kinase: BEN76_00775.
5. 2-Phospho-D-glycerate <=> Phosphoenolpyruvate. Reaction R00658 (BEN76_05910), as in step 2 of reaction sequence 10.
6. Phosphoenolpyruvate <=> Oxaloacetate. Reaction R00345 (BEN76_12985), as in step 3 of reaction sequence 58.
7. Oxaloacetate <=> (S)-Malate. Reaction R00342 (BEN76_10880), as in step 10 of reaction sequence 3.
8. (S)-Malate <=> L-Malyl-CoA. Reaction R01256. No gene is listed for this step.
9. L-Malyl-CoA <=> Glyoxylate. Reaction R00473. No gene is listed for this step.
10. Glyoxylate <=> Glycine. Reaction R00588. No gene is listed for this step.

Reaction sequence 66:
1. L-Glutamine <=> Carbamoyl phosphate. 2 ATP + L-Glutamine + HCO3- + H2O <=> 2 ADP + Orthophosphate + L-Glutamate + Carbamoyl phosphate (R00575, EC 6.3.5.5). Catalysed by carbamoyl-phosphate synthase large subunit: BEN76_00725; carbamoyl-phosphate synthase small subunit: BEN76_00730.
2. Carbamoyl phosphate <=> N-Carbamoyl-L-aspartate. Carbamoyl phosphate + L-Aspartate <=> Orthophosphate + N-Carbamoyl-L-aspartate (R01397, EC 2.1.3.2). Catalysed by aspartate carbamoyltransferase catalytic subunit: BEN76_07430.
3. N-Carbamoyl-L-aspartate <=> (S)-Dihydroorotate. (S)-Dihydroorotate + H2O <=> N-Carbamoyl-L-aspartate (R01993, EC 3.5.2.3). Catalysed by dihydroorotase: BEN76_06860, BEN76_07425, BEN76_08030.
4. (S)-Dihydroorotate <=> Orotate. (S)-Dihydroorotate + Quinone <=> Orotate + Hydroquinone (R01868, EC 1.3.5.2). Catalysed by dihydroorotate dehydrogenase: BEN76_07335.
5. Orotate + 5-Phospho-alpha-D-ribose 1-diphosphate <=> Orotidine 5'-phosphate. Orotidine 5'-phosphate + Diphosphate <=> Orotate + 5-Phospho-alpha-D-ribose 1-diphosphate (R01870, EC 2.4.2.10). Catalysed by orotate phosphoribosyltransferase: BEN76_12395.
6. Orotidine 5'-phosphate <=> UMP. Orotidine 5'-phosphate <=> UMP + CO2 (R00965, EC 4.1.1.23). Catalysed by orotidine-5'-phosphate decarboxylase: BEN76_02875.

Reaction sequence 67:
1. L-Leucine <=> 4-Methyl-2-oxopentanoate. L-Leucine + 2-Oxoglutarate <=> 4-Methyl-2-oxopentanoate + L-Glutamate (R01090, EC 2.6.1.42). Catalysed by branched-chain amino acid aminotransferase: BEN76_15900.

Name of this pathway: Metabolic pathways - Acinetobacter soli
KEGG pathway asol01100
